Sphingolipid metabolism in Homo sapiens
Subsystem of blankName (saracardoso/Metabolic_Models), a genome-scale metabolic model of Homo sapiens. It holds 120 reactions and 134 genes.

1. MAR00738, EC 2.3.1.50
   H+ + palmitoyl-CoA + serine -> 3-dehydrosphinganine + CO2 + CoA  (cytosol)
   Genes: SPTLC1 and SPTLC2 and SPTLC3
   Evidence: PMID 17023427, 9363775, 17331073, 11242114, 10722674, 12704216, 1317856

2. MAR00741, EC 1.1.1.102
   3-dehydrosphinganine + H+ + NADPH -> NADP+ + sphinganine  (cytosol)
   Genes: KDSR
   Evidence: PMID 15328338, 1317856

3. MAR00744, EC 2.7.1.91
   ATP + sphinganine -> ADP + H+ + sphinganine-1-phosphate  (cytosol)
   Genes: SPHK2 or DBP or SPHK1
   Evidence: PMID 10947957, 10751414, 10802064, 11410609, 2061324 Closed in the default model.

4. MAR00746, EC 3.1.3.4
   H2O + sphinganine-1-phosphate -> Pi + sphinganine  (cytosol)
   Genes: PLPP1 or LPIN2 or LPIN3 or LPIN1 or PLPP2 or PLPP3
   Evidence: PMID 12411432, 12815058, 7575445 Closed in the default model.

5. MAR00750, EC 2.3.1.24
   sphinganine + acyl-CoA pool -> CoA + dihydroceramide pool + H+  (cytosol)
   Genes: CERS4 or CERS5 or CERS2 or CERS3 or CERS6 or CERS1
   Evidence: PMID 16793762, 16100120, 18165233, 1317856, 9655376 Closed in the default model.

6. MAR00753, EC 3.5.1.23
   dihydroceramide pool + H2O <-> sphinganine + fatty acid pool  (cytosol)
   Genes: ACER3 or ASAH1 or ACER1 or ACER2 or ASAH2
   Evidence: PMID 12133002, 4475632, 5810070

7. MAR00754, EC 1.14.-.-
   dihydroceramide pool + H+ + NADPH + O2 -> ceramide pool + 2 H2O + NADP+  (cytosol)
   Genes: DEGS1 or DEGS2
   Evidence: PMID 11937514, 9188692, 16137923, 9312549, 9677340, 8449895, 10880336, 10722759, 11937514, 8449895, 11937514, 10722759, 11937514, 8449895, 10880336, 10722759, 10880336 Closed in the default model.

8. MAR00736, EC 2.7.8.27
   ceramide pool + PC-LD pool -> 1,2-diacylglycerol-LD-PC pool + SM pool  (cytosol)
   Genes: SGMS2 or SGMS1
   Evidence: PMID 17449912, 14685263, 19233134, 4339164, 4817756, 17982138

9. MAR00795, EC 3.1.4.12
   H2O + SM pool -> ceramide pool + H+ + phosphocholine  (cytosol)
   Genes: SMPD3 or SMPD2 or SMPD4 or SMPD1 or ENPP7
   Evidence: PMID 10823942, 12885774, 37279 Closed in the default model.

10. MAR00758, EC 2.3.1.24
   ceramide pool + CoA + H+ -> sphingosine + acyl-CoA pool  (cytosol)
   Genes: CERS4 or CERS5 or CERS2 or CERS3 or CERS6 or CERS1
   Evidence: PMID 17713573, 1317856, 9655376

11. MAR00773, EC 2.7.1.91
   ATP + sphingosine -> ADP + H+ + sphingosine-1-phosphate  (cytosol)
   Genes: SPHK2 or DBP or SPHK1
   Evidence: PMID 10947957, 10751414, 10802064, 11410609, 2061324

12. MAR00775, EC 3.1.3.4
   H2O + sphingosine-1-phosphate -> Pi + sphingosine  (cytosol)
   Genes: PLPP1 or LPIN2 or LPIN3 or LPIN1 or PLPP2 or PLPP3
   Evidence: PMID 9705349 Closed in the default model.

13. MAR00779, EC 4.1.2.27
   sphingosine-1-phosphate -> ethanolamine-phosphate + hexadecenal  (cytosol)
   Genes: SGPL1
   Evidence: PMID 18558101, 11018465, 2061324, 5432798

14. MAR00748, EC 4.1.2.27
   ethanolamine-phosphate + hexadecanal -> sphinganine-1-phosphate  (cytosol)
   Genes: SGPL1
   Evidence: PMID 8558101, 11018465, 2061324, 5432798

15. MAR00781, EC 1.3.1.27
   H+ + hexadecenal + NADPH -> hexadecanal + NADP+  (cytosol)

16. MAR00760, EC 2.7.1.138
   ATP + ceramide pool -> ADP + ceramide-1P pool + H+  (cytosol)
   Genes: CERK
   Evidence: PMID 11956206

17. MAR00767, EC 3.1.3.4
   ceramide-1P pool + H2O -> ceramide pool + Pi  (cytosol)
   Genes: PLPP1 or LPIN2 or PLPPR2 or PLPPR4 or PLPPR3 or LPIN3 or LPIN1 or PLPP2 or PLPP5 or PLPP3 or PLPP4
   Evidence: PMID 8403799 Closed in the default model.

18. MAR00761, EC 2.4.1.80
   ceramide pool + UDP-glucose -> glucosylceramide pool + H+ + UDP  (cytosol)
   Genes: UGCG
   Evidence: PMID 10856719 Closed in the default model.

19. MAR00762, EC 3.2.1.45
   glucosylceramide pool + H2O -> ceramide pool + glucose  (cytosol)
   Genes: GBA2 or GBA1 or GBA3
   Evidence: PMID 12133002, 4475632, 5810070 Closed in the default model.

20. Ceramide Diffusion
   ceramide pool [extracellular] <-> ceramide pool [cytosol]

21. MAR08245
   H2O + SM pool -> sphingosylphosphorylcholine + fatty acid pool  (cytosol) Closed in the default model.

22. MAR08246, EC 3.1.4.12
   H2O + sphingosylphosphorylcholine -> H+ + phosphocholine + sphingosine  (cytosol)
   Genes: SMPD3 or SMPD2 or SMPD4 or SMPD1 or ENPP7 Closed in the default model.

23. MAR08219
   dihydroceramide pool + NADP+ -> ceramide pool + H+ + NADPH  (cytosol)
   Genes: DEGS1 or DEGS2

24. MAR08220
   dihydroceramide pool + FAD -> ceramide pool + FADH2  (cytosol)
   Genes: DEGS1 or DEGS2 Closed in the default model.

25. RE2675C
   dihydroceramide pool + H+ + NADH + O2 -> ceramide pool + 2 H2O + NAD+  (cytosol)
   Evidence: PMID 10722759, 10880336, 11937514, 8449895 Closed in the default model.

26. MAR00763, EC 2.7.8.3
   CDP-choline + ceramide pool -> CMP + H+ + SM pool  (endoplasmic reticulum)
   Evidence: PMID 10856719, 13610834 Closed in the default model.

27. MAR00783, EC 3.1.3.4
   H2O + sphingosine-1-phosphate -> Pi + sphingosine  (extracellular)
   Genes: PLPP1 or PLPP2 or PLPP3
   Evidence: PMID 9705349 Closed in the default model.

28. MAR08147, EC 2.4.1.-
   glucosylceramide pool + UDP-galactose -> H+ + LacCer pool + UDP  (Golgi apparatus)
   Genes: B3GNT3 Closed in the default model.

29. MAR08148, EC 2.4.1.228
   LacCer pool + UDP-galactose -> globotriaosylceramide + H+ + UDP  (Golgi apparatus)
   Genes: A4GALT

30. MAR08149, EC 2.4.1.79
   globotriaosylceramide + UDP-N-acetyl-D-galactosamine -> globoside + H+ + UDP  (Golgi apparatus)
   Genes: B3GALNT1

31. MAR08150, EC 2.4.1.-
   globoside + UDP-galactose -> galactosylgloboside + H+ + UDP  (Golgi apparatus)
   Genes: B3GALT5 Closed in the default model.

32. MAR08151, EC 2.4.1.-
   galactosylgloboside + UDP-N-acetylglucosamine -> glcnac-gal-globoside + H+ + UDP  (Golgi apparatus)
   Genes: B3GNT3 Closed in the default model.

33. MAR08152, EC 2.4.1.-
   glcnac-gal-globoside + UDP-galactose -> gal-glcnac-gal-globoside + H+ + UDP  (Golgi apparatus)
   Genes: B3GNT3 Closed in the default model.

34. MAR08155, EC 2.4.99.4
   CMP-N-acetylneuraminate + galactosylgloboside -> CMP + H+ + sialyl-galactosylgloboside  (Golgi apparatus)
   Genes: ST3GAL1 or ST3GAL4 or ST3GAL2 Closed in the default model.

35. MAR08156, EC 2.4.99.-
   CMP-N-acetylneuraminate + sialyl-galactosylgloboside -> CMP + H+ + sialyl(1,3)-sialyl(2,6)-galactosylgloboside  (Golgi apparatus)
   Genes: ST6GALNAC2 Closed in the default model.

36. MAR08159, EC 2.4.99.-
   CMP-N-acetylneuraminate + sialyl-galactosylgloboside -> CMP + H+ + sialyl(2,3)-sialyl(2,6)-galactosylgloboside  (Golgi apparatus)
   Genes: ST6GALNAC2 Closed in the default model.

37. MAR08162, EC 2.4.99.8
   CMP-N-acetylneuraminate + sialyl-galactosylgloboside -> CMP + disialylgalactosylgloboside + H+  (Golgi apparatus)
   Genes: ST8SIA1 Closed in the default model.

38. MAR08221, EC 2.4.1.69
   galactosylgloboside + GDP-L-fucose -> fucosyl-galactosylgloboside + GDP + H+  (Golgi apparatus)
   Genes: FUT1 or FUT2 Closed in the default model.

39. MAR08194, EC 2.4.1.-
   globoside + N-acetylgalactosamine -> beta-GalNAc-globoside + H2O  (Golgi apparatus)
   Genes: B3GNT3 Closed in the default model.

40. MAR08198, EC 2.4.1.88
   globoside + UDP-N-acetyl-D-galactosamine -> alpha-GalNAc-globoside + H+ + UDP  (Golgi apparatus)
   Genes: GBGT1

41. MAR08249, EC 2.4.1.-
   globotriaosylceramide + UDP-galactose -> galthcrm heparan sulfate + H+ + UDP  (Golgi apparatus)
   Genes: B3GNT3 Closed in the default model.

42. MAR08250, EC 2.4.1.-
   galthcrm heparan sulfate + UDP-galactose -> galgalthcrm heparan sulfate + H+ + UDP  (Golgi apparatus)
   Genes: B3GNT3 Closed in the default model.

43. MAR08251, EC 2.4.1.-
   galgalthcrm heparan sulfate + UDP-galactose -> galgalgalthcrm heparan sulfate + H+ + UDP  (Golgi apparatus)
   Genes: B3GNT3 Closed in the default model.

44. MAR08165, EC 2.4.1.92
   LacCer pool + UDP-N-acetyl-D-galactosamine -> GA2 + H+ + UDP  (Golgi apparatus)
   Genes: B4GALNT1 Closed in the default model.

45. MAR08166, EC 2.4.1.62
   GA2 + UDP-galactose -> GA1 + H+ + UDP  (Golgi apparatus)
   Genes: B3GALT4

46. MAR08167, EC 2.4.99.4
   CMP-N-acetylneuraminate + GA1 -> CMP + GM1b + H+  (Golgi apparatus)
   Genes: ST3GAL1 or ST3GAL4 or ST3GAL2

47. MAR08168, EC 2.4.99.-, 2.4.99.7
   CMP-N-acetylneuraminate + GM1b -> CMP + GD1alpha + H+  (Golgi apparatus)
   Genes: ST6GALNAC5 or ST6GALNAC4 or ST6GALNAC6 or ST6GALNAC3 Closed in the default model.

48. MAR08169, EC 2.4.99.-
   CMP-N-acetylneuraminate + GD1alpha -> CMP + GT1aalpha + H+  (Golgi apparatus)
   Genes: ST6GALNAC2 Closed in the default model.

49. MAR08170, EC 2.4.99.-
   CMP-N-acetylneuraminate + GT1aalpha -> CMP + GQ1balpha + H+  (Golgi apparatus)
   Genes: ST6GALNAC2

50. MAR08171, EC 2.4.99.-
   CMP-N-acetylneuraminate + GM1b -> CMP + GD1c + H+  (Golgi apparatus)
   Genes: ST8SIA5
   Evidence: PMID 9199191

51. MAR08172, EC 2.4.99.-
   CMP-N-acetylneuraminate + GA2 -> CMP + GM2alpha + H+  (Golgi apparatus)
   Genes: ST6GALNAC2 Closed in the default model.

52. MAR08173, EC 2.4.1.-
   GM2alpha + UDP-galactose -> GM1alpha + H+ + UDP  (Golgi apparatus)
   Genes: B3GNT3 Closed in the default model.

53. MAR08174, EC 2.4.99.-
   CMP-N-acetylneuraminate + GM1alpha -> CMP + GD1beta + H+  (Golgi apparatus)
   Genes: ST6GALNAC2 Closed in the default model.

54. MAR08184, EC 2.4.99.9
   CMP-N-acetylneuraminate + LacCer pool -> CMP + GM3 + H+  (Golgi apparatus)
   Genes: ST3GAL5 Closed in the default model.

55. MAR08179
   CMP-N-acetylneuraminate + GM3 -> CMP + GD3 + H+  (Golgi apparatus)
   Genes: ST8SIA1 Closed in the default model.

56. MAR08180, EC 2.4.99.-
   CMP-N-acetylneuraminate + GD3 -> CMP + GT3 + H+  (Golgi apparatus)
   Genes: ST8SIA5
   Evidence: PMID 9199191

57. MAR08192, EC 2.4.1.92
   GT3 + UDP-N-acetyl-D-galactosamine -> GT2 + H+ + UDP  (Golgi apparatus)
   Genes: B4GALNT1

58. MAR08187, EC 2.4.1.62
   GT2 + UDP-galactose -> GT1c + H+ + UDP  (Golgi apparatus)
   Genes: B3GALT4

59. MAR08176, EC 2.4.99.-
   CMP-N-acetylneuraminate + GT1c -> CMP + GQ1c + H+  (Golgi apparatus)
   Genes: ST6GALNAC2

60. MAR08177, EC 2.4.99.-
   CMP-N-acetylneuraminate + GQ1c -> CMP + GP1c + H+  (Golgi apparatus)
   Genes: ST8SIA5
   Evidence: PMID 1606358 Closed in the default model.

61. MAR08183, EC 2.4.99.-
   CMP-N-acetylneuraminate + GQ1c -> CMP + GP1calpha + H+  (Golgi apparatus)
   Genes: ST8SIA5

62. MAR08228
   acetyl-CoA + GT3 -> 9-O-acetylated-GT3 + CoA  (Golgi apparatus)
   Genes: SLC33A1

63. MAR08191, EC 2.4.1.92
   GD3 + UDP-N-acetyl-D-galactosamine -> GD2 + H+ + UDP  (Golgi apparatus)
   Genes: B4GALNT1

64. MAR08186, EC 2.4.1.62
   GD2 + UDP-galactose -> GD1b + H+ + UDP  (Golgi apparatus)
   Genes: B3GALT4

65. MAR08189, EC 2.4.99.4
   CMP-N-acetylneuraminate + GD1b -> CMP + GT1b + H+  (Golgi apparatus)
   Genes: ST3GAL1 or ST3GAL4 or ST3GAL2

66. MAR08178, EC 2.4.99.-
   CMP-N-acetylneuraminate + GT1b -> CMP + GQ1balpha + H+  (Golgi apparatus)
   Genes: ST6GALNAC6

67. MAR08181, EC 2.4.99.-
   CMP-N-acetylneuraminate + GT1b -> CMP + GQ1b + H+  (Golgi apparatus)
   Genes: ST8SIA5
   Evidence: PMID 9199191 Closed in the default model.

68. MAR08226
   acetyl-CoA + GD3 -> 9-O-acetylated-GD3 + CoA  (Golgi apparatus)
   Genes: SLC33A1

69. MAR08190, EC 2.4.1.92
   GM3 + UDP-N-acetyl-D-galactosamine -> GM2 + H+ + UDP  (Golgi apparatus)
   Genes: B4GALNT1 Closed in the default model.

70. MAR08185, EC 2.4.1.62
   GM2 + UDP-galactose -> GM1 + H+ + UDP  (Golgi apparatus)
   Genes: B3GALT4

71. MAR08188, EC 2.4.99.4
   CMP-N-acetylneuraminate + GM1 -> CMP + GD1a + H+  (Golgi apparatus)
   Genes: ST3GAL1 or ST3GAL4 or ST3GAL2

72. MAR08175, EC 2.4.99.-
   CMP-N-acetylneuraminate + GD1a -> CMP + GT1aalpha + H+  (Golgi apparatus)
   Genes: ST6GALNAC6

73. MAR08182, EC 2.4.99.-
   CMP-N-acetylneuraminate + GD1a -> CMP + GT1a + H+  (Golgi apparatus)
   Genes: ST8SIA5
   Evidence: PMID 9199191 Closed in the default model.

74. MAR08197
   beta-GalNAc-globoside + H+ + UDP -> globoside + UDP-N-acetyl-D-galactosamine  (lysosome) Closed in the default model.

75. MAR08201, EC 3.2.1.49
   alpha-GalNAc-globoside + H+ + UDP -> globoside + UDP-N-acetyl-D-galactosamine  (lysosome)
   Genes: NAGA

76. MAR00786, EC 3.2.1.23
   H2O + LacCer pool -> galactose + glucosylceramide pool  (lysosome)
   Genes: LCT and GLB1L and GLB1 and TMPPE Closed in the default model.

77. MAR08206, EC 2.8.2.11
   D-galactosyl-N-acylsphingosine + PAPS -> H+ + PAP + sulfatide galactocerebroside  (Golgi apparatus)
   Genes: GAL3ST1

78. MAR08209
   H2O + sulfatide galactocerebroside -> D-galactosyl-N-acylsphingosine + H+ + sulfate  (lysosome)
   Genes: ARSA

79. MAR08210, EC 3.2.1.46
   D-galactosyl-N-acylsphingosine + H2O -> ceramide pool + galactose  (lysosome)
   Genes: GALC

80. MAR08211
   ceramide pool + H2O -> sphingosine + fatty acid pool  (lysosome)
   Genes: ASAH1

81. MAR08212, EC 2.8.2.11
   digalactosylceramide + PAPS -> digalactosylceramidesulfate + H+ + PAP  (Golgi apparatus)
   Genes: GAL3ST1 Closed in the default model.

82. MAR08217, EC 3.2.1.22
   digalactosylceramide + H2O -> D-galactosyl-N-acylsphingosine + galactose  (lysosome)
   Genes: GLA

83. MAR08224
   acetyl-CoA + GD3 -> 9-O-acetylated-GD3 + CoA  (cytosol)
   Genes: SLC33A1

84. MAR08227
   acetyl-CoA + GT3 -> 9-O-acetylated-GT3 + CoA  (cytosol)
   Genes: SLC33A1

85. MAR08233, EC 3.1.3.-
   H2O + sphinganine-1-phosphate -> Pi + sphinganine  (endoplasmic reticulum)
   Genes: SGPP1 Closed in the default model.

86. MAR08235, EC 3.1.3.-
   H2O + sphingosine-1-phosphate -> Pi + sphingosine  (endoplasmic reticulum)
   Genes: SGPP1 Closed in the default model.

87. MAR08238, EC 4.1.2.27
   H2O + sphingosine-1-phosphate -> ethanolamine-phosphate + H+ + palmitate  (endoplasmic reticulum)
   Genes: SGPL1

88. MAR08248, EC 2.4.1.80
   ceramide pool + UDP-glucose -> glucosylceramide pool + H+ + UDP  (endoplasmic reticulum)
   Genes: UGCG Closed in the default model.

89. MAR00765, EC 2.4.1.-
   glucosylceramide pool + UDP-galactose -> H+ + LacCer pool + UDP  (endoplasmic reticulum)
   Genes: GLT8D1 or B4GALT7 or PIGV or PIGB or POMGNT1 or B4GALT1 or UGGT2 or GALNTL5 or GALNT7 or B4GALT2 or A4GNT or B4GALT6 or PIGZ or GLT8D2 or B4GALT4 or GCNT7 or STT3A or UGGT1 or B4GALNT3 or PIGM or OGT or GBGT1 or B3GNT7 or B4GALT5 or B4GALT3 or B3GALT2 or B3GALNT2 or POGLUT1 or STT3B or B4GALNT2 or MGAT5B or B3GNT2 or B3GALT1 or FUT9 or POFUT3 or QTGAL or B3GNT4 or B3GNT5 or B3GNT8 or B3GNT3 or FUT7 or B4GALNT4 or B3GALT5 or B3GLCT or ALG1L1P or FUT4 or POFUT4 or B3GNT6 or GLT6D1 or MGAT4D or B3GNT9 or ALG1L2
   Evidence: PMID 10856719

90. Beta-1, 4 N-Acetylgalactosaminyltransferase, EC 2.4.1.92
   UDP-N-acetyl-D-galactosamine + Galactosyl Glucosyl Ceramide -> GA2 + H+ + UDP  (Golgi apparatus)
   Genes: B4GALNT1
   Evidence: PMID 1601877, 8702839

91. Beta-Galactosidase, Lysosomal
   H2O + Ganglioside Gm1 -> galactose + GM2  (lysosome)
   Genes: CTSA or GALNS or GLB1 or GM2A or PSAP or NEU1 Closed in the default model.

92. Hexosaminidase A, Lysosomal
   GM2 + H2O -> GM3 + N-acetylgalactosamine  (lysosome)
   Genes: HEXB and GM2A and HEXA

93. Sialidase, Lysosomal (Neu1)
   GM3 + H2O -> N-acetylneuraminate + Galactosyl Glucosyl Ceramide  (lysosome)
   Genes: CTSA and GALNS and GLB1 and NEU1

94. Beta-Galactosidase, Lysosomal
   H2O + GA1 -> galactose + GA2  (lysosome)
   Genes: CTSA or GALNS or GLB1 or GM2A or PSAP or NEU1

95. Hexosaminidase A;Lysosomal Or Hexosaminidase B;Lysosomal
   H2O + GA2 -> N-acetylgalactosamine + Galactosyl Glucosyl Ceramide  (lysosome)
   Genes: (HEXB and GM2A and HEXA) or (HEXB and GM2A)

96. Beta-Galactosidase, Lysosomal
   H2O + GD1b -> galactose + GD2  (lysosome)
   Genes: GLB1

97. Hexosaminidase A, Lysosomal
   H2O + GD2 -> N-acetylgalactosamine + GD3  (lysosome)
   Genes: HEXB and HEXA

98. Alpha-Galactosidase, Lysosomal
   globotriaosylceramide + H2O -> galactose + Galactosyl Glucosyl Ceramide  (lysosome)
   Genes: GLA and PSAP

99. Sialidase, Cytosol (Neu2)
   GD1a + H2O -> N-acetylneuraminate + Ganglioside Gm1  (cytosol)
   Genes: NEU2 Closed in the default model.

100. Sialidase, Cytosol (Neu2)
   H2O + Ganglioside Gm1 -> GA1 + N-acetylneuraminate  (cytosol)
   Genes: NEU2 Closed in the default model.

101. Sialidase, Cytosol (Neu2)
   GD1b + H2O -> N-acetylneuraminate + Ganglioside Gm1  (cytosol)
   Genes: NEU2 Closed in the default model.

102. Sialidase, Plasma Membrane (Neu3)
   GD1c + H2O -> N-acetylneuraminate + GM1b  (extracellular) Closed in the default model.

103. Sialidase, Plasma Membrane (Neu3)
   H2O + GM1b -> N-acetylneuraminate + GA1  (extracellular)
   Genes: NEU3 Closed in the default model.

104. Sialidase, Plasma Membrane (Neu3)
   H2O + GD1a -> N-acetylneuraminate + Ganglioside Gm1  (extracellular)
   Genes: NEU3 Closed in the default model.

105. Sialidase, Plasma Membrane (Neu3)
   GQ1b + H2O -> N-acetylneuraminate + GT1b  (extracellular)
   Genes: NEU3 Closed in the default model.

106. Sialidase, Plasma Membrane (Neu3)
   H2O + GT1b -> N-acetylneuraminate + GD1b  (extracellular)
   Genes: NEU3 Closed in the default model.

107. Sialidase, Plasma Membrane (Neu3)
   H2O + GD1b -> N-acetylneuraminate + Ganglioside Gm1  (extracellular)
   Genes: NEU3 Closed in the default model.

108. Sialidase, Plasma Membrane (Neu3)
   H2O + GD2 -> GM2 + N-acetylneuraminate  (extracellular)
   Genes: NEU3 Closed in the default model.

109. Hexosaminidase A, Plasma Membrane
   H2O + GM2 -> N-acetylgalactosamine + GM3  (extracellular)
   Genes: HEXB and GM2A and HEXA

110. Sialidase, Plasma Membrane (Neu3)
   H2O + GM3 -> N-acetylneuraminate + Galactosyl Glucosyl Ceramide  (extracellular)
   Genes: NEU3 Closed in the default model.

111. Beta-Galactosidase, Plasma Membrane
   H2O + Galactosyl Glucosyl Ceramide -> galactose + glucosylceramide pool  (extracellular)
   Genes: GLB1

112. MAR00766, EC 3.2.1.23
   galactose + glucosylceramide pool -> H2O + LacCer pool  (extracellular)
   Genes: LCT or GLB1L or GLB1
   Evidence: PMID 12133002, 4475632, 5810070

113. Beta-Glucosidase, Plasma Membrane (Gba2)
   glucosylceramide pool + H2O -> glucose + ceramide pool  (extracellular)
   Genes: GBA2 Closed in the default model.

114. Sphingomyelin Synthase 2
   PC-LD pool + ceramide pool -> SM pool + 1,2-diacylglycerol-LD-PC pool  (extracellular)
   Genes: SGMS2 Closed in the default model.

115. Alpha-N-Acetylneuraminate Alpha-2, 8-Sialyltransferase
   GM3 + CMP-N-acetylneuraminate -> CMP + H+ + GD3  (extracellular)
   Genes: ST8SIA4

116. Sialidase, Plasma Membrane (Neu3)
   H2O + GD3 -> N-acetylneuraminate + GM3  (extracellular)
   Genes: NEU3 Closed in the default model.

117. MAR00735, EC 2.7.8.27
   ceramide pool + PC-LD pool -> SM pool + 1,2-diacylglycerol-LD-PC pool  (Golgi apparatus)
   Genes: SGMS2 or SGMS1
   Evidence: PMID 17449912, 14976195, 14685263, 4339164, 4817756

118. MAR08242, EC 3.1.4.12
   H2O + SM pool -> ceramide pool + H+ + phosphocholine  (Golgi apparatus)
   Genes: SMPD3 Closed in the default model.

119. Sphingomyelin Synthase
   ceramide pool + PC-LD pool -> SM pool + 1,2-diacylglycerol-LD-PC pool  (nucleus) Closed in the default model.

120. Neutral Sphingomyelinase
   H2O + SM pool -> H+ + ceramide pool + phosphocholine  (nucleus)
   Genes: SMPD3 Closed in the default model.